Energy Production and Conversion in an organism or community that the file does not name
Subsystem of 709 (emmaatlls/git_repository_emma), a genome-scale metabolic model of an organism or community that the file does not name. It holds 5 reactions and 8 genes.
The model file names no subsystems; reactions are grouped by the subsystem or pathway that their identifiers have in BiGG, VMH, KEGG or MetaCyc, so a group may be only a fragment of its pathway.

- FADH2 + Menaquinone 7 -> FAD + Menaquinol 7 in the cytosol. FADH2 dehydrogenase (menaquinone 7 as acceptor), encoded by (BFONLB_02433 and BFONLB_02749 and BFONLB_05622) or (BFONLB_02433 and BFONLB_02748 and BFONLB_02749 and BFONLB_02750).
- Isocitrate + NADP+ <-> H+ + NADPH + Oxalosuccinate in the cytosol. Isocitrate:NADP+ oxidoreductase (decarboxylating), encoded by BFONLB_06849.
- H+ + Oxalosuccinate -> 2-Oxoglutarate + CO2 in the cytosol. Oxalosuccinate carboxy-lyase (2-oxoglutarate-forming), encoded by BFONLB_06849.
- L-Malate + Menaquinone 7 -> Menaquinol 7 + Oxaloacetate in the cytosol. Malate dehydrogenase (menaquinone 7 as acceptor), encoded by BFONLB_02941.
- FAD + 2 H+ + Menaquinone 7 + Succinate -> FADH2 + Fumarate + Menaquinol 7 in the cytosol. Succinate dehydrogenase dehydrogenase (menaquinone 8 as acceptor), encoded by BFONLB_06927.

Genes: BFONLB_02433, BFONLB_02749, BFONLB_05622, BFONLB_02748, BFONLB_02750, BFONLB_06849, BFONLB_02941, BFONLB_06927